Pathway: Biosynthesis of secondary metabolites - Leptolyngbya sp. O-77 (part 3 of 3)
KEGG pathway let01110
Organism: Leptolyngbya sp. O-77 (Prokaryotes > Bacteria > Cyanobacteriota > Leptolyngbya)
Projected from a reference pathway through KEGG orthologs, so not all of it need apply to this organism.

## Further reactions
L-Proline <=> (S)-1-Pyrroline-5-carboxylate. L-Proline + Quinone <=> (S)-1-Pyrroline-5-carboxylate + Hydroquinone (R01253, EC 1.5.5.2). Catalysed by RHH-type transcriptional regulator, proline utilization regulon repressor / proline dehydrogenase / delta 1-pyrroline-5-carboxylate dehydrogenase: rocA (O77CONTIG1_03057).
Links Triacylglycerol and 1,2-Diacyl-sn-glycerol. Triacylglycerol + H2O <=> 1,2-Diacyl-sn-glycerol + Fatty acid (R02250, EC 3.1.1.3). Catalysed by triacylglycerol lipase: estB_2 (O77CONTIG1_02475).
Phosphatidate <=> CDP-diacylglycerol. CTP + Phosphatidate <=> Diphosphate + CDP-diacylglycerol (R01799, EC 2.7.7.41). Catalysed by phosphatidate cytidylyltransferase: cdsA (O77CONTIG1_00278).
Phosphatidate <=> 1-Acyl-sn-glycerol 3-phosphate. Phosphatidate + CoA <=> 1-Acyl-sn-glycerol 3-phosphate + Acyl-CoA (R02241, EC 2.3.1.51). Catalysed by 1-acyl-sn-glycerol-3-phosphate acyltransferase: plsC_1 (O77CONTIG1_00725).
1,2-Diacyl-sn-glycerol <=> Phosphatidate. ATP + 1,2-Diacyl-sn-glycerol <=> ADP + Phosphatidate (R02240, EC 2.7.1.107). Catalysed by diacylglycerol kinase (ATP): dgkA (O77CONTIG1_03547).
Links Triacylglycerol and 1,2-Diacyl-sn-glycerol. Triacylglycerol + CoA <=> 1,2-Diacyl-sn-glycerol + Acyl-CoA (R02251, EC 2.3.1.20). Catalysed by diacylglycerol/phytol O-acyltransferase: O77CONTIG1_02026.
Links 1,2-Diacyl-sn-glycerol and Sulfoquinovosyldiacylglycerol. UDP-6-sulfoquinovose + 1,2-Diacyl-sn-glycerol <=> Sulfoquinovosyldiacylglycerol + UDP (R06867). Catalysed by sulfoquinovosyltransferase: mgtA_1 (O77CONTIG1_03862).
ADP <=> ATP. ATP + NDP <=> ADP + Nucleoside triphosphate (R00331, EC 2.7.4.6). Catalysed by nucleoside-diphosphate kinase: ndk (O77CONTIG1_03553).
L-Glutamate 5-semialdehyde <=> L-Glutamyl 5-phosphate. L-Glutamate 5-semialdehyde + Orthophosphate + NADP+ <=> L-Glutamyl 5-phosphate + NADPH + H+ (R03313, EC 1.2.1.41). Catalysed by glutamate-5-semialdehyde dehydrogenase: proA_2 (O77CONTIG1_00659), proA_3 (O77CONTIG1_02982).
N-Acetyl-L-glutamate 5-semialdehyde <=> N-Acetyl-L-glutamate 5-phosphate. N-Acetyl-L-glutamate 5-semialdehyde + Orthophosphate + NADP+ <=> N-Acetyl-L-glutamate 5-phosphate + NADPH + H+ (R03443, EC 1.2.1.38). Catalysed by N-acetyl-gamma-glutamyl-phosphate reductase: argC (O77CONTIG1_03033).
N-Methylputrescine <=> 1-Methylpyrrolinium. N-Methylputrescine + Oxygen + H+ <=> 1-Methylpyrrolinium + Hydrogen peroxide + Ammonia (R04027, EC 1.4.3.21). Catalysed by primary-amine oxidase: maoII.
L-Ornithine <=> L-Proline. L-Ornithine <=> L-Proline + Ammonia (R00671, EC 4.3.1.12). Catalysed by arginine dihydrolase / ornithine cyclodeaminase: O77CONTIG1_03894.
sn-Glycerol 3-phosphate <=> Glycerone phosphate. sn-Glycerol 3-phosphate + NAD+ <=> Glycerone phosphate + NADH + H+ (R00842, EC 1.1.1.94). Catalysed by glycerol-3-phosphate dehydrogenase (NAD(P)+): gpsA (O77CONTIG1_01889).
sn-Glycerol 3-phosphate <=> Glycerone phosphate. sn-Glycerol 3-phosphate + NADP+ <=> Glycerone phosphate + NADPH + H+ (R00844, EC 1.1.1.94). Catalysed by glycerol-3-phosphate dehydrogenase (NAD(P)+): gpsA.
sn-Glycerol 3-phosphate <=> 1-Acyl-sn-glycerol 3-phosphate. Acyl phosphate + sn-Glycerol 3-phosphate <=> 1-Acyl-sn-glycerol 3-phosphate + Orthophosphate (R12241, EC 2.3.1.275). Catalysed by acyl phosphate:glycerol-3-phosphate acyltransferase: plsY (O77CONTIG1_04669).
D-Ribulose 5-phosphate <=> D-Xylulose 5-phosphate (R01529, EC 5.1.3.1). Catalysed by ribulose-phosphate 3-epimerase: rpe (O77CONTIG1_00829).
2-Polyprenyl-6-methoxyphenol <=> 2-Polyprenyl-6-methoxy-1,4-benzoquinone. 2-Polyprenyl-6-methoxyphenol + Oxygen <=> 2-Polyprenyl-6-methoxy-1,4-benzoquinone + H2O (R08773, EC 1.14.13.-). Catalysed by 2-octaprenyl-6-methoxyphenol hydroxylase: ubiH.
D-Fructose 1,6-bisphosphate <=> Glycerone phosphate + D-Glyceraldehyde 3-phosphate (R01068, EC 4.1.2.13). Catalysed by fructose-bisphosphate aldolase, class II: fda (O77CONTIG1_00555).
D-Glyceraldehyde 3-phosphate <=> Glycerone phosphate (R01015, EC 5.3.1.1). Catalysed by triosephosphate isomerase (TIM): tpiA (O77CONTIG1_02882).
D-Glyceraldehyde 3-phosphate <=> 3-Phospho-D-glyceroyl phosphate. D-Glyceraldehyde 3-phosphate + Orthophosphate + NAD+ <=> 3-Phospho-D-glyceroyl phosphate + NADH + H+ (R01061, EC 1.2.1.12, 1.2.1.59). Catalysed by glyceraldehyde 3-phosphate dehydrogenase (phosphorylating): gap1 (O77CONTIG1_00232); glyceraldehyde-3-phosphate dehydrogenase (NAD(P)+) (phosphorylating): gap2 (O77CONTIG1_02614).
D-Glyceraldehyde 3-phosphate <=> 3-Phospho-D-glyceroyl phosphate. D-Glyceraldehyde 3-phosphate + Orthophosphate + NADP+ <=> 3-Phospho-D-glyceroyl phosphate + NADPH + H+ (R01063, EC 1.2.1.59). Catalysed by glyceraldehyde-3-phosphate dehydrogenase (NAD(P)+) (phosphorylating): gap2.
D-Glyceraldehyde 3-phosphate + D-Fructose 6-phosphate <=> D-Erythrose 4-phosphate + D-Xylulose 5-phosphate. D-Fructose 6-phosphate + D-Glyceraldehyde 3-phosphate <=> D-Erythrose 4-phosphate + D-Xylulose 5-phosphate (R01067, EC 2.2.1.1). Catalysed by transketolase: tkt (O77CONTIG1_03492).
D-Glyceraldehyde 3-phosphate + Sedoheptulose 7-phosphate <=> D-Xylulose 5-phosphate + D-Ribose 5-phosphate. Sedoheptulose 7-phosphate + D-Glyceraldehyde 3-phosphate <=> D-Ribose 5-phosphate + D-Xylulose 5-phosphate (R01641, EC 2.2.1.1). Catalysed by transketolase: tkt.
D-Ribose 5-phosphate <=> 5-Phospho-alpha-D-ribose 1-diphosphate. ATP + D-Ribose 5-phosphate <=> AMP + 5-Phospho-alpha-D-ribose 1-diphosphate (R01049, EC 2.7.6.1). Catalysed by ribose-phosphate pyrophosphokinase: prs (O77CONTIG1_01136).
D-Ribose 5-phosphate <=> D-Ribulose 5-phosphate (R01056, EC 5.3.1.6). Catalysed by ribose 5-phosphate isomerase A: rpiA (O77CONTIG1_03127).
D-Glyceraldehyde 3-phosphate + Sedoheptulose 7-phosphate <=> D-Erythrose 4-phosphate + D-Fructose 6-phosphate. Sedoheptulose 7-phosphate + D-Glyceraldehyde 3-phosphate <=> D-Erythrose 4-phosphate + D-Fructose 6-phosphate (R08575, EC 2.2.1.2). Catalysed by transaldolase: tal (O77CONTIG1_02706).
D-Fructose 6-phosphate <=> D-Fructose 1,6-bisphosphate. D-Fructose 1,6-bisphosphate + H2O <=> D-Fructose 6-phosphate + Orthophosphate (R00762, EC 3.1.3.11). Catalysed by fructose-1,6-bisphosphatase I: fbp_2 (O77CONTIG1_02567); fructose-1,6-bisphosphatase II / sedoheptulose-1,7-bisphosphatase: O77CONTIG1_03755.
2-Oxoadipate <=> Glutaryl-CoA. 2-Oxoadipate + CoA + NAD+ <=> Glutaryl-CoA + CO2 + NADH + H+ (R01933, EC 1.2.1.-). Catalysed by dihydrolipoyl dehydrogenase: lpdA_2.
Indole <=> L-Tryptophan. L-Serine + Indole <=> L-Tryptophan + H2O (R00674, EC 4.2.1.20). Catalysed by tryptophan synthase alpha chain: trpA; tryptophan synthase beta chain: trpB.
L-Arginine <=> Agmatine. L-Arginine <=> Agmatine + CO2 (R00566, EC 4.1.1.19). Catalysed by arginine decarboxylase: speA_3 (O77CONTIG1_03555).
Agmatine <=> Putrescine. Agmatine + H2O <=> Putrescine + Urea (R01157, EC 3.5.3.11). Catalysed by agmatinase: pah (O77CONTIG1_01836), gbh (O77CONTIG1_04909).
N1-(3-Aminopropyl)agmatine <=> Spermidine. N1-(3-Aminopropyl)agmatine + H2O <=> Spermidine + Urea (R10347, EC 3.5.3.24). Catalysed by N1-aminopropylagmatine ureohydrolase: O77CONTIG1_01533.
Isocitrate <=> Oxalosuccinate. Isocitrate + NADP+ <=> Oxalosuccinate + NADPH + H+ (R01899, EC 1.1.1.42). Catalysed by isocitrate dehydrogenase: icd (O77CONTIG1_03703).
Oxalosuccinate <=> 2-Oxoglutarate. Oxalosuccinate <=> 2-Oxoglutarate + CO2 (R00268, EC 1.1.1.42). Catalysed by isocitrate dehydrogenase: icd.
D-Glucose 1-phosphate <=> alpha-D-Glucose 6-phosphate (R00959, EC 5.4.2.2). Catalysed by phosphoglucomutase: pgm (O77CONTIG1_04851).
alpha-D-Glucose 6-phosphate <=> beta-D-Glucose 6-phosphate (R02739, EC 5.3.1.9). Catalysed by glucose-6-phosphate isomerase: pgi (O77CONTIG1_01121).
beta-D-Glucose 6-phosphate <=> D-Glucono-1,5-lactone 6-phosphate. beta-D-Glucose 6-phosphate + NADP+ <=> D-Glucono-1,5-lactone 6-phosphate + NADPH + H+ (R02736, EC 1.1.1.363, 1.1.1.49). Catalysed by glucose-6-phosphate 1-dehydrogenase: zwf (O77CONTIG1_02566).
D-Glucono-1,5-lactone 6-phosphate <=> 6-Phospho-D-gluconate. D-Glucono-1,5-lactone 6-phosphate + H2O <=> 6-Phospho-D-gluconate (R02035, EC 3.1.1.31). Catalysed by 6-phosphogluconolactonase: pgl (O77CONTIG1_03514).
6-Phospho-D-gluconate <=> D-Ribulose 5-phosphate. 6-Phospho-D-gluconate + NADP+ <=> D-Ribulose 5-phosphate + CO2 + NADPH + H+ (R01528, EC 1.1.1.44). Catalysed by 6-phosphogluconate dehydrogenase: gnd (O77CONTIG1_01871).
6-Phospho-D-gluconate <=> D-Ribulose 5-phosphate. 6-Phospho-D-gluconate + NAD+ <=> D-Ribulose 5-phosphate + CO2 + NADH + H+ (R10221, EC 1.1.1.343). Catalysed by 6-phosphogluconate dehydrogenase: gnd.
beta-D-Glucose 6-phosphate <=> D-Glucono-1,5-lactone 6-phosphate. beta-D-Glucose 6-phosphate + NAD+ <=> D-Glucono-1,5-lactone 6-phosphate + NADH + H+ (R10907, EC 1.1.1.363). Catalysed by glucose-6-phosphate 1-dehydrogenase: zwf.
alpha-D-Glucose 6-phosphate <=> beta-D-Fructose 6-phosphate (R02740, EC 5.3.1.9). Catalysed by glucose-6-phosphate isomerase: pgi.
alpha-D-Glucose 6-phosphate <=> D-Fructose 6-phosphate (R13199, EC 5.3.1.9). Catalysed by glucose-6-phosphate isomerase: pgi.
D-Glucose 1-phosphate <=> D-Glucose 6-phosphate (R08639, EC 5.4.2.2). Catalysed by phosphoglucomutase: pgm.
D-Glucose 6-phosphate <=> D-Glucose. ATP + D-Glucose <=> ADP + D-Glucose 6-phosphate (R00299, EC 2.7.1.2). Catalysed by glucokinase: glk (O77CONTIG1_00529); glucokinase: glkA (O77CONTIG1_04604).
D-Gluconic acid <=> 6-Phospho-D-gluconate. ATP + D-Gluconic acid <=> ADP + 6-Phospho-D-gluconate (R01737, EC 2.7.1.12). Catalysed by gluconokinase: gntK (O77CONTIG1_01918).
D-Glucose 6-phosphate <=> D-Fructose 6-phosphate (R00771, EC 5.3.1.9). Catalysed by glucose-6-phosphate isomerase: pgi.
1D-myo-Inositol 3-phosphate <=> myo-Inositol. 1D-myo-Inositol 3-phosphate + H2O <=> myo-Inositol + Orthophosphate (R01187, EC 3.1.3.25). Catalysed by myo-inositol-1(or 4)-monophosphatase: suhB_1 (O77CONTIG1_02132), suhB_2 (O77CONTIG1_03320).
Starch <=> D-Glucose 1-phosphate. Starch + Orthophosphate <=> Amylose + D-Glucose 1-phosphate (R02111, EC 2.4.1.1). Catalysed by glycogen phosphorylase: malP_1 (O77CONTIG1_00441), malP_2 (O77CONTIG1_01682), glgP (O77CONTIG1_03389), malP_3 (O77CONTIG1_04657); 4-alpha-glucanotransferase: malQ (O77CONTIG1_03572).
Starch <=> Maltose + Dextrin. Starch <=> Dextrin + Maltose (R02112, EC 3.2.1.1, 3.2.1.133). Catalysed by alpha-amylase: amyS (O77CONTIG1_01039), tam (O77CONTIG1_04879); cyclomaltodextrinase / maltogenic alpha-amylase / neopullulanase: nplT (O77CONTIG1_03659).
Maltodextrin <=> Maltose. Maltodextrin + H2O <=> Maltose (R11262, EC 3.2.1.1, 3.2.1.133). Catalysed by alpha-amylase: amyS, tam; cyclomaltodextrinase / maltogenic alpha-amylase / neopullulanase: nplT.
L-Homoserine <=> O-Succinyl-L-homoserine. Succinyl-CoA + L-Homoserine <=> CoA + O-Succinyl-L-homoserine (R01777, EC 2.3.1.46). Catalysed by homoserine O-acetyltransferase/O-succinyltransferase: metX (O77CONTIG1_04875).
Succinate <=> Succinyl-CoA. ATP + Succinate + CoA <=> ADP + Orthophosphate + Succinyl-CoA (R00405, EC 6.2.1.5). Catalysed by succinyl-CoA synthetase alpha subunit: sucD (O77CONTIG1_02366); succinyl-CoA synthetase beta subunit: sucC (O77CONTIG1_02365).
Succinate <=> Fumarate. Quinone + Succinate <=> Hydroquinone + Fumarate (R02164, EC 1.3.5.1). Catalysed by succinate dehydrogenase flavoprotein subunit: sdhA (O77CONTIG1_01846); succinate dehydrogenase iron-sulfur subunit: sdhB (O77CONTIG1_01024); succinate dehydrogenase cytochrome b subunit: O77CONTIG1_02275.
L-Threonine <=> Glycine. L-Threonine <=> Glycine + Acetaldehyde (R00751, EC 4.1.2.48). Catalysed by threonine aldolase: ltaE (O77CONTIG1_03375).
(2'S)-Deoxymyxol 2'-alpha-L-fucoside <=> (3R,2'S)-Myxol 2'-alpha-L-fucoside (R07556, EC 1.14.13.-). Catalysed by beta-carotene hydroxylase: O77CONTIG1_04115.
(3R,2'S)-Myxol 2'-alpha-L-fucoside <=> (3S,2'S)-4-Ketomyxol 2'-alpha-L-fucoside. (3R,2'S)-Myxol 2'-alpha-L-fucoside + 2 Reduced acceptor + 2 Oxygen <=> (3S,2'S)-4-Ketomyxol 2'-alpha-L-fucoside + 2 Acceptor + 3 H2O (R07557, EC 1.14.99.64). Catalysed by beta-carotene/zeaxanthin 4-ketolase: O77CONTIG1_02125.
Geranyl diphosphate <=> all-trans-Nonaprenyl diphosphate. Geranyl diphosphate + 7 Isopentenyl diphosphate <=> all-trans-Nonaprenyl diphosphate + 7 Diphosphate (R09250, EC 2.5.1.84). Catalysed by all-trans-nonaprenyl-diphosphate synthase: hepT.
Links Echinenone and 3'-Hydroxyechinenone. Echinenone + 2 Reduced ferredoxin + H+ + Oxygen <=> 3'-Hydroxyechinenone + 2 Oxidized ferredoxin + H2O (R07561, EC 1.14.13.-). Catalysed by beta-carotene hydroxylase: O77CONTIG1_04115.
Links 3'-Hydroxyechinenone and Phoenicoxanthin. 3'-Hydroxyechinenone + 2 Reduced acceptor + 2 Oxygen <=> Phoenicoxanthin + 2 Acceptor + 3 H2O (R07566, EC 1.14.99.64). Catalysed by beta-carotene/zeaxanthin 4-ketolase: O77CONTIG1_02125.
Adonixanthin <=> Astaxanthin. Adonixanthin + 2 Reduced acceptor + 2 Oxygen <=> Astaxanthin + 2 Acceptor + 3 H2O (R07573, EC 1.14.99.64). Catalysed by beta-carotene/zeaxanthin 4-ketolase: O77CONTIG1_02125.
3-Hydroxyechinenone <=> Phoenicoxanthin. 3-Hydroxyechinenone + 2 Reduced acceptor + 2 Oxygen <=> Phoenicoxanthin + 2 Acceptor + 3 H2O (R07567, EC 1.14.99.63). Catalysed by beta-carotene/zeaxanthin 4-ketolase: O77CONTIG1_02125.
Zeaxanthin <=> Adonixanthin. Zeaxanthin + 2 Reduced acceptor + 2 Oxygen <=> Adonixanthin + 2 Acceptor + 3 H2O (R07571, EC 1.14.99.64). Catalysed by beta-carotene/zeaxanthin 4-ketolase: O77CONTIG1_02125.
Links beta-Cryptoxanthin and 3'-Hydroxyechinenone. beta-Cryptoxanthin + 2 Reduced acceptor + 2 Oxygen <=> 3'-Hydroxyechinenone + 2 Acceptor + 3 H2O (R07564, EC 1.14.99.63). Catalysed by beta-carotene/zeaxanthin 4-ketolase: O77CONTIG1_02125.
beta-Cryptoxanthin <=> 3-Hydroxyechinenone. beta-Cryptoxanthin + 2 Reduced acceptor + 2 Oxygen <=> 3-Hydroxyechinenone + 2 Acceptor + 3 H2O (R07565, EC 1.14.99.64). Catalysed by beta-carotene/zeaxanthin 4-ketolase: O77CONTIG1_02125.
Penicillin <=> Penicilloic acid. Penicillin + H2O <=> Penicilloic acid (R06363, EC 3.5.2.6). Catalysed by beta-lactamase class A: carB6 (O77CONTIG1_02415).
Fe-coproporphyrin III <=> Coproporphyrin III. Fe-coproporphyrin III + 2 H+ <=> Coproporphyrin III + Fe2+ (R11329, EC 4.99.1.9). Catalysed by protoporphyrin/coproporphyrin ferrochelatase: O77CONTIG1_00536, hemH.
Aminofructose 6-phosphate <=> Iminoerythrose 4-phosphate. Aminofructose 6-phosphate + D-Ribose 5-phosphate <=> Iminoerythrose 4-phosphate + Sedoheptulose 7-phosphate (R06590, EC 2.2.1.1). Catalysed by transketolase: tkt.
Cadaverine <=> 5-Aminopentanal. Cadaverine + H2O + Oxygen <=> 5-Aminopentanal + Ammonia + Hydrogen peroxide (R06740, EC 1.4.3.21). Catalysed by primary-amine oxidase: maoII.
AMP <=> ADP. ATP + AMP <=> 2 ADP (R00127, EC 2.7.4.3). Catalysed by adenylate kinase: adk (O77CONTIG1_01991).
IMP <=> 1-(5'-Phosphoribosyl)-5-formamido-4-imidazolecarboxamide. IMP + H2O <=> 1-(5'-Phosphoribosyl)-5-formamido-4-imidazolecarboxamide (R01127, EC 3.5.4.10). Catalysed by phosphoribosylaminoimidazolecarboxamide formyltransferase / IMP cyclohydrolase: purH (O77CONTIG1_00909).
IMP <=> Xanthosine 5'-phosphate. IMP + NAD+ + H2O <=> Xanthosine 5'-phosphate + NADH + H+ (R01130, EC 1.1.1.205). Catalysed by IMP dehydrogenase: O77CONTIG1_02542.
Xanthosine 5'-phosphate <=> Xanthosine. Xanthosine 5'-phosphate + H2O <=> Xanthosine + Orthophosphate (R02719, EC 3.1.3.5). Catalysed by 5'/3'-nucleotidase: surE_1 (O77CONTIG1_00710), surE_2 (O77CONTIG1_01488); 5'-nucleotidase / UDP-sugar diphosphatase: yfkN (O77CONTIG1_02086).
L-Asparagine <=> L-Aspartate. L-Asparagine + H2O <=> L-Aspartate + Ammonia (R00485, EC 3.5.1.1). Catalysed by L-asparaginase: O77CONTIG1_00514; L-asparaginase / beta-aspartyl-peptidase: O77CONTIG1_00336.
Sulfate <=> Adenylyl sulfate. ATP + Sulfate <=> Diphosphate + Adenylyl sulfate (R00529, EC 2.7.7.4). Catalysed by sulfate adenylyltransferase: sat (O77CONTIG1_02234).
L-Asparagine <=> L-Aspartate. ATP + L-Aspartate + L-Glutamine + H2O <=> AMP + Diphosphate + L-Asparagine + L-Glutamate (R00578, EC 6.3.5.4). Catalysed by asparagine synthase (glutamine-hydrolysing): asnB_1 (O77CONTIG1_02865), asnB_2 (O77CONTIG1_02867).
Ethanol <=> Acetaldehyde. Ethanol + NAD+ <=> Acetaldehyde + NADH + H+ (R00754, EC 1.1.1.1). Catalysed by acetaldehyde dehydrogenase / alcohol dehydrogenase: adhE (O77CONTIG1_04148).
5-Phosphoribosylamine <=> 5-Phospho-alpha-D-ribose 1-diphosphate. 5-Phosphoribosylamine + Diphosphate + L-Glutamate <=> L-Glutamine + 5-Phospho-alpha-D-ribose 1-diphosphate + H2O (R01072, EC 2.4.2.14). Catalysed by amidophosphoribosyltransferase: purF (O77CONTIG1_02840).
L-Leucine <=> 4-Methyl-2-oxopentanoate. L-Leucine + 2-Oxoglutarate <=> 4-Methyl-2-oxopentanoate + L-Glutamate (R01090, EC 2.6.1.42). Catalysed by branched-chain amino acid aminotransferase: ilvE.
beta-D-Glucose <=> beta-D-Glucose 6-phosphate. ATP + beta-D-Glucose <=> ADP + beta-D-Glucose 6-phosphate (R01600, EC 2.7.1.2). Catalysed by glucokinase: glk; glucokinase: glkA.
beta-D-Glucose <=> beta-D-Glucose 6-phosphate. Polyphosphate + beta-D-Glucose <=> Polyphosphate + beta-D-Glucose 6-phosphate (R02187, EC 2.7.1.63). Catalysed by polyphosphate glucokinase: ppgK (O77CONTIG1_03761).
Apo-[acyl-carrier protein] <=> Acyl-carrier protein. CoA + Apo-[acyl-carrier protein] <=> Adenosine 3',5'-bisphosphate + Acyl-carrier protein (R01625, EC 2.7.8.7). Catalysed by holo-[acyl-carrier protein] synthase: acpS (O77CONTIG1_00941).
alpha-D-Glucose <=> alpha-D-Glucose 6-phosphate. ATP + alpha-D-Glucose <=> ADP + alpha-D-Glucose 6-phosphate (R01786, EC 2.7.1.2). Catalysed by glucokinase: glk; glucokinase: glkA.
alpha-D-Glucose <=> alpha-D-Glucose 6-phosphate. Polyphosphate + alpha-D-Glucose <=> Polyphosphate + alpha-D-Glucose 6-phosphate (R02189, EC 2.7.1.63). Catalysed by polyphosphate glucokinase: ppgK.
N-Acetylornithine <=> N-Acetyl-L-glutamate 5-semialdehyde. N-Acetylornithine + 2-Oxoglutarate <=> N-Acetyl-L-glutamate 5-semialdehyde + L-Glutamate (R02283, EC 2.6.1.11). Catalysed by acetylornithine/N-succinyldiaminopimelate aminotransferase: argD (O77CONTIG1_04332).
Bilirubin <=> Biliverdin. Bilirubin + NAD+ <=> Biliverdin + NADH + H+ (R02391, EC 1.3.1.24). Catalysed by biliverdin reductase: ydgJ (O77CONTIG1_00600).
Bilirubin <=> Biliverdin. Bilirubin + NADP+ <=> Biliverdin + NADPH + H+ (R02393, EC 1.3.1.24). Catalysed by biliverdin reductase: ydgJ.
Prunasin <=> Mandelonitrile. Prunasin + H2O <=> Mandelonitrile + D-Glucose (R02558, EC 3.2.1.21). Catalysed by beta-glucosidase: ybbD; beta-glucosidase: bglA.
Prunasin <=> Amygdalin. Prunasin + D-Glucose <=> Amygdalin + H2O (R02985, EC 3.2.1.21). Catalysed by beta-glucosidase: ybbD; beta-glucosidase: bglA.
5-Phosphoribosylamine <=> 5'-Phosphoribosylglycinamide. ATP + 5-Phosphoribosylamine + Glycine <=> ADP + Orthophosphate + 5'-Phosphoribosylglycinamide (R04144, EC 6.3.4.13). Catalysed by phosphoribosylamine---glycine ligase: purD (O77CONTIG1_02472).
5'-Phosphoribosylglycinamide <=> 5'-Phosphoribosyl-N-formylglycinamide. 10-Formyltetrahydrofolate + 5'-Phosphoribosylglycinamide <=> Tetrahydrofolate + 5'-Phosphoribosyl-N-formylglycinamide (R04325, EC 2.1.2.2). Catalysed by phosphoribosylglycinamide formyltransferase 1: purN (O77CONTIG1_01534).
5'-Phosphoribosyl-N-formylglycinamide <=> 2-(Formamido)-N1-(5'-phosphoribosyl)acetamidine. ATP + 5'-Phosphoribosyl-N-formylglycinamide + L-Glutamine + H2O <=> ADP + Orthophosphate + 2-(Formamido)-N1-(5'-phosphoribosyl)acetamidine + L-Glutamate (R04463, EC 6.3.5.3). Catalysed by phosphoribosylformylglycinamidine synthase subunit PurS: O77CONTIG1_01011; phosphoribosylformylglycinamidine synthase subunit PurQ / glutaminase: purQ; phosphoribosylformylglycinamidine synthase subunit PurL: purL (O77CONTIG1_02841).
2-(Formamido)-N1-(5'-phosphoribosyl)acetamidine <=> Aminoimidazole ribotide. ATP + 2-(Formamido)-N1-(5'-phosphoribosyl)acetamidine <=> ADP + Orthophosphate + Aminoimidazole ribotide (R04208, EC 6.3.3.1). Catalysed by phosphoribosylformylglycinamidine cyclo-ligase: purM (O77CONTIG1_04016).
Aminoimidazole ribotide <=> 5-Carboxyamino-1-(5-phospho-D-ribosyl)imidazole. ATP + Aminoimidazole ribotide + HCO3- <=> ADP + Orthophosphate + 5-Carboxyamino-1-(5-phospho-D-ribosyl)imidazole (R07404, EC 6.3.4.18). Catalysed by 5-(carboxyamino)imidazole ribonucleotide synthase: purK (O77CONTIG1_00630).
5-Carboxyamino-1-(5-phospho-D-ribosyl)imidazole <=> 1-(5-Phospho-D-ribosyl)-5-amino-4-imidazolecarboxylate (R07405, EC 5.4.99.18). Catalysed by 5-(carboxyamino)imidazole ribonucleotide mutase: purE (O77CONTIG1_01496).
1-(5-Phospho-D-ribosyl)-5-amino-4-imidazolecarboxylate <=> 1-(5'-Phosphoribosyl)-5-amino-4-(N-succinocarboxamide)-imidazole. ATP + 1-(5-Phospho-D-ribosyl)-5-amino-4-imidazolecarboxylate + L-Aspartate <=> ADP + Orthophosphate + 1-(5'-Phosphoribosyl)-5-amino-4-(N-succinocarboxamide)-imidazole (R04591, EC 6.3.2.6). Catalysed by phosphoribosylaminoimidazole-succinocarboxamide synthase: purC (O77CONTIG1_00248).
1-(5'-Phosphoribosyl)-5-amino-4-(N-succinocarboxamide)-imidazole <=> 1-(5'-Phosphoribosyl)-5-amino-4-imidazolecarboxamide. 1-(5'-Phosphoribosyl)-5-amino-4-(N-succinocarboxamide)-imidazole <=> Fumarate + 1-(5'-Phosphoribosyl)-5-amino-4-imidazolecarboxamide (R04559, EC 4.3.2.2). Catalysed by adenylosuccinate lyase: purB (O77CONTIG1_04018).
1-(5'-Phosphoribosyl)-5-amino-4-imidazolecarboxamide <=> 1-(5'-Phosphoribosyl)-5-formamido-4-imidazolecarboxamide. 10-Formyltetrahydrofolate + 1-(5'-Phosphoribosyl)-5-amino-4-imidazolecarboxamide <=> Tetrahydrofolate + 1-(5'-Phosphoribosyl)-5-formamido-4-imidazolecarboxamide (R04560, EC 2.1.2.3). Catalysed by phosphoribosylaminoimidazolecarboxamide formyltransferase / IMP cyclohydrolase: purH.
Chlorophyllide <=> Protochlorophyllide. Chlorophyllide + NADP+ <=> Protochlorophyllide + NADPH + H+ (R03845, EC 1.3.1.33). Catalysed by protochlorophyllide reductase: O77CONTIG1_01150.
Chlorophyllide <=> Protochlorophyllide. Chlorophyllide + Oxidized ferredoxin + 2 ADP + 2 Orthophosphate <=> Protochlorophyllide + Reduced ferredoxin + 2 ATP + 2 H2O (R06282, EC 1.3.7.7). Catalysed by light-independent protochlorophyllide reductase subunit L: chlL (O77CONTIG1_02635); light-independent protochlorophyllide reductase subunit N: chlN (O77CONTIG1_02633); light-independent protochlorophyllide reductase subunit B: chlB_1 (O77CONTIG1_01124).
Chlorophyllide <=> Chlorophyll a. Chlorophyllide + Phytyl diphosphate <=> Chlorophyll a + Diphosphate (R06284, EC 2.5.1.62). Catalysed by chlorophyll/bacteriochlorophyll a synthase: O77CONTIG1_00319.
Chlorophyllide b <=> Chlorophyll b. Chlorophyllide b + Phytyl diphosphate <=> Chlorophyll b + Diphosphate (R09067, EC 2.5.1.62). Catalysed by chlorophyll/bacteriochlorophyll a synthase: O77CONTIG1_00319.
Bacteriochlorophyllide a <=> Geranylgeranyl bacteriochlorophyllide a. Geranylgeranyl diphosphate + Bacteriochlorophyllide a <=> Geranylgeranyl bacteriochlorophyllide a + Diphosphate (R11514, EC 2.5.1.133). Catalysed by chlorophyll/bacteriochlorophyll a synthase: O77CONTIG1_00319.
Divinyl chlorophyllide a <=> Divinylprotochlorophyllide. Divinyl chlorophyllide a + NADP+ <=> Divinylprotochlorophyllide + NADPH + H+ (R06286, EC 1.3.1.33). Catalysed by protochlorophyllide reductase: O77CONTIG1_01150.
Bacteriochlorophyll a <=> Geranylgeranyl bacteriochlorophyllide a. Bacteriochlorophyll a + 3 NADP+ <=> Geranylgeranyl bacteriochlorophyllide a + 3 NADPH + 3 H+ (R11226, EC 1.3.1.111). Catalysed by geranylgeranyl diphosphate/geranylgeranyl-bacteriochlorophyllide a reductase: O77CONTIG1_04651.
UDP-glucose <=> D-Glucose 1-phosphate. UTP + D-Glucose 1-phosphate <=> Diphosphate + UDP-glucose (R00289, EC 2.7.7.9). Catalysed by UTP---glucose-1-phosphate uridylyltransferase: hddC_1.
UDP-glucose <=> Amylose. UDP-glucose + Amylose <=> UDP + Amylose (R00292, EC 2.4.1.11). Catalysed by glycogen synthase: neoD (O77CONTIG1_00523).
D-Fructose <=> D-Fructose 6-phosphate. ATP + D-Fructose <=> ADP + D-Fructose 6-phosphate (R00760, EC 2.7.1.4). Catalysed by fructokinase: iolC (O77CONTIG1_04491).
UDP-glucose <=> Sucrose 6'-phosphate. UDP-glucose + D-Fructose 6-phosphate <=> UDP + Sucrose 6'-phosphate (R00766, EC 2.4.1.14). Catalysed by sucrose-phosphate synthase: mfpsA_1 (O77CONTIG1_00929).
Sucrose 6'-phosphate <=> Sucrose. Sucrose 6'-phosphate + H2O <=> Sucrose + Orthophosphate (R00805, EC 3.1.3.24). Catalysed by sucrose-6-phosphatase: mfppA (O77CONTIG1_04515).
Links UDP-glucose and UDP-6-sulfoquinovose. UDP-glucose + Sulfite <=> UDP-6-sulfoquinovose + H2O (R05775, EC 3.13.1.1). Catalysed by UDP-sulfoquinovose synthase: rfbB (O77CONTIG1_03860).
Prephytoene diphosphate <=> all-trans-Phytoene + Diphosphate (R07270, EC 2.5.1.32). Catalysed by 15-cis-phytoene synthase: crtB.
Enzyme N6-(dihydrolipoyl)lysine + NAD+ <=> Enzyme N6-(lipoyl)lysine + NADH + H+ (R07618, EC 1.8.1.4). Catalysed by dihydrolipoyl dehydrogenase: lpdA_2.

## Other genes on the map
plsX (O77CONTIG1_00728): Phosphate acyltransferase [K03621; EC 2.3.1.274]

## Modules complete in this genome
Lysine biosynthesis, DAP aminotransferase pathway, aspartate => lysine (M00527)
Tocopherol/tocotorienol biosynthesis, homogentisate + phytyl/geranylgeranyl-PP => tocopherol/tocotorienol (M00112)
Valine/isoleucine biosynthesis, pyruvate => valine / 2-oxobutanoate => isoleucine (M00019)
Cysteine biosynthesis, serine => cysteine (M00021)
Tryptophan biosynthesis, chorismate => tryptophan (M00023)
C10-C20 isoprenoid biosynthesis, bacteria (M00364)
Threonine biosynthesis, aspartate => homoserine => threonine (M00018)
Heme biosynthesis, plants and bacteria, glutamate => heme (M00121)
C5 isoprenoid biosynthesis, non-mevalonate pathway (M00096)
Lycopene biosynthesis, geranylgeranyl-PP => lycopene (M00097)
Leucine biosynthesis, 2-oxoisovalerate => 2-oxoisocaproate (M00432)
dTDP-L-Rha biosynthesis, Glc-1P => dTDP-L-Rha (M00793)
Ornithine-ammonia cycle (M00978)
Zeaxanthin biosynthesis, lycopene => beta-carotene => zeaxanthin (M01045)

## Related pathways
Glycolysis / Gluconeogenesis; Citrate cycle (TCA cycle); Pentose phosphate pathway; Ubiquinone and other terpenoid-quinone biosynthesis; Arginine biosynthesis; Purine metabolism; Alanine, aspartate and glutamate metabolism; Glycine, serine and threonine metabolism; Monobactam biosynthesis; Cysteine and methionine metabolism; Valine, leucine and isoleucine degradation; Valine, leucine and isoleucine biosynthesis; Lysine biosynthesis; Penicillin and cephalosporin biosynthesis; Carbapenem biosynthesis; Histidine metabolism; Tryptophan metabolism; Phenylalanine, tyrosine and tryptophan biosynthesis; Novobiocin biosynthesis; Cyanoamino acid metabolism; Starch and sucrose metabolism; Streptomycin biosynthesis; Polyketide sugar unit biosynthesis; Acarbose and validamycin biosynthesis; Glycerophospholipid metabolism; Glyoxylate and dicarboxylate metabolism; Butanoate metabolism; Riboflavin metabolism; Pantothenate and CoA biosynthesis; Porphyrin metabolism; Terpenoid backbone biosynthesis; Carotenoid biosynthesis; Biosynthesis of various plant secondary metabolites
